# Aminoacyl-tRNA biosynthesis - Chlamydia trachomatis L2b/Ams4
KEGG pathway ctls00970
Organism: Chlamydia trachomatis L2b/Ams4 (Prokaryotes > Bacteria > Chlamydiota > Chlamydia)
The steps and any description are KEGG's general ones. This genome's genes are matched to them by orthology.
Class: Genetic Information Processing > Translation

Reactions
* L-Tyrosine => L-Tyrosyl-tRNA(Tyr). ATP + L-Tyrosine + tRNA(Tyr) <=> AMP + Diphosphate + L-Tyrosyl-tRNA(Tyr) (R02918, EC 6.1.1.1). Catalysed by tyrosyl-tRNA synthetase: L2BAMS4_00065.
* L-Alanine => L-Alanyl-tRNA. ATP + L-Alanine + tRNA(Ala) <=> AMP + Diphosphate + L-Alanyl-tRNA (R03038, EC 6.1.1.7). Catalysed by alanyl-tRNA synthetase: L2BAMS4_00793.
* L-Arginine => L-Arginyl-tRNA(Arg). ATP + L-Arginine + tRNA(Arg) <=> AMP + Diphosphate + L-Arginyl-tRNA(Arg) (R03646, EC 6.1.1.19). Catalysed by arginyl-tRNA synthetase: L2BAMS4_00474.
* L-Asparaginyl-tRNA(Asn) => L-Aspartyl-tRNA(Asn). L-Asparaginyl-tRNA(Asn) + L-Glutamate + Orthophosphate + ADP <=> L-Aspartyl-tRNA(Asn) + L-Glutamine + ATP + H2O (R04212, EC 6.3.5.6). Catalysed by aspartyl-tRNA(Asn)/glutamyl-tRNA(Gln) amidotransferase subunit A: L2BAMS4_00004; aspartyl-tRNA(Asn)/glutamyl-tRNA(Gln) amidotransferase subunit B: L2BAMS4_00005; aspartyl-tRNA(Asn)/glutamyl-tRNA(Gln) amidotransferase subunit C: L2BAMS4_00003.
* L-Cysteine => L-Cysteinyl-tRNA(Cys). ATP + L-Cysteine + tRNA(Cys) <=> AMP + Diphosphate + L-Cysteinyl-tRNA(Cys) (R03650, EC 6.1.1.16). Catalysed by cysteinyl-tRNA synthetase: L2BAMS4_00831.
* Glutaminyl-tRNA => L-Glutamyl-tRNA(Gln). Glutaminyl-tRNA + L-Glutamate + Orthophosphate + ADP <=> L-Glutamyl-tRNA(Gln) + L-Glutamine + ATP + H2O (R03905, EC 6.3.5.7). Catalysed by aspartyl-tRNA(Asn)/glutamyl-tRNA(Gln) amidotransferase subunit A: L2BAMS4_00004; aspartyl-tRNA(Asn)/glutamyl-tRNA(Gln) amidotransferase subunit B: L2BAMS4_00005; aspartyl-tRNA(Asn)/glutamyl-tRNA(Gln) amidotransferase subunit C: L2BAMS4_00003.
* Glycine => Glycyl-tRNA(Gly). ATP + Glycine + tRNA(Gly) <=> AMP + Diphosphate + Glycyl-tRNA(Gly) (R03654, EC 6.1.1.14). Catalysed by glycyl-tRNA synthetase: L2BAMS4_00844.
* L-Histidine => L-Histidyl-tRNA(His). ATP + L-Histidine + tRNA(His) <=> AMP + Diphosphate + L-Histidyl-tRNA(His) (R03655, EC 6.1.1.21). Catalysed by histidyl-tRNA synthetase: L2BAMS4_00571.
* L-Isoleucine => L-Isoleucyl-tRNA(Ile). ATP + L-Isoleucine + tRNA(Ile) <=> AMP + Diphosphate + L-Isoleucyl-tRNA(Ile) (R03656, EC 6.1.1.5). Catalysed by isoleucyl-tRNA synthetase: L2BAMS4_00021.
* L-Leucine => L-Leucyl-tRNA. ATP + L-Leucine + tRNA(Leu) <=> AMP + Diphosphate + L-Leucyl-tRNA (R03657, EC 6.1.1.4). Catalysed by leucyl-tRNA synthetase: L2BAMS4_00213.
* L-Lysine => L-Lysyl-tRNA. ATP + L-Lysine + tRNA(Lys) <=> AMP + Diphosphate + L-Lysyl-tRNA (R03658, EC 6.1.1.6). Catalysed by lysyl-tRNA synthetase, class II: L2BAMS4_00830.
* L-Methionine => L-Methionyl-tRNA. ATP + L-Methionine + tRNA(Met) <=> AMP + Diphosphate + L-Methionyl-tRNA (R03659, EC 6.1.1.10). Catalysed by methionyl-tRNA synthetase: L2BAMS4_00034.
* L-Methionyl-tRNA + 10-Formyltetrahydrofolate <=> Tetrahydrofolate + N-Formylmethionyl-tRNA (R03940, EC 2.1.2.9). Catalysed by methionyl-tRNA formyltransferase: L2BAMS4_00557.
* L-Phenylalanine => L-Phenylalanyl-tRNA(Phe). ATP + L-Phenylalanine + tRNA(Phe) <=> AMP + Diphosphate + L-Phenylalanyl-tRNA(Phe) (R03660, EC 6.1.1.20). Catalysed by phenylalanyl-tRNA synthetase alpha chain: L2BAMS4_00889; phenylalanyl-tRNA synthetase beta chain: L2BAMS4_00498.
* L-Proline => L-Prolyl-tRNA(Pro). ATP + L-Proline + tRNA(Pro) <=> AMP + Diphosphate + L-Prolyl-tRNA(Pro) (R03661, EC 6.1.1.15). Catalysed by prolyl-tRNA synthetase: L2BAMS4_00408.
* L-Serine => L-Seryl-tRNA(Ser). ATP + L-Serine + tRNA(Ser) <=> AMP + Diphosphate + L-Seryl-tRNA(Ser) (R03662, EC 6.1.1.11). Catalysed by seryl-tRNA synthetase: L2BAMS4_00769.
* L-Threonine => L-Threonyl-tRNA(Thr). ATP + L-Threonine + tRNA(Thr) <=> AMP + Diphosphate + L-Threonyl-tRNA(Thr) (R03663, EC 6.1.1.3). Catalysed by threonyl-tRNA synthetase: L2BAMS4_00609.
* L-Tryptophan => L-Tryptophanyl-tRNA(Trp). ATP + L-Tryptophan + tRNA(Trp) <=> AMP + Diphosphate + L-Tryptophanyl-tRNA(Trp) (R03664, EC 6.1.1.2). Catalysed by tryptophanyl-tRNA synthetase: L2BAMS4_00613.
* L-Valine => L-Valyl-tRNA(Val). ATP + L-Valine + tRNA(Val) <=> AMP + Diphosphate + L-Valyl-tRNA(Val) (R03665, EC 6.1.1.9). Catalysed by valyl-tRNA synthetase: L2BAMS4_00308.
* L-Aspartate => L-Aspartyl-tRNA(Asp). tRNA(Asp) + L-Aspartate + ATP <=> L-Aspartyl-tRNA(Asp) + Diphosphate + AMP (R05577, EC 6.1.1.12). Catalysed by aspartyl-tRNA synthetase: L2BAMS4_00570.
* L-Glutamate => L-Glutamyl-tRNA(Glu). tRNA(Glu) + L-Glutamate + ATP <=> L-Glutamyl-tRNA(Glu) + Diphosphate + AMP (R05578, EC 6.1.1.17). Catalysed by glutamyl-tRNA synthetase: L2BAMS4_00465.
* L-Serine => L-Seryl-tRNA(Sec). ATP + L-Serine + tRNA(Sec) <=> AMP + Diphosphate + L-Seryl-tRNA(Sec) (R08218, EC 6.1.1.11). Catalysed by seryl-tRNA synthetase: L2BAMS4_00769.

Other genes on the map
* L2BAMS4_00182: tRNA-Ala [K14218]
* L2BAMS4_00669: tRNA-Ala [K14218]
* L2BAMS4_00490: tRNA-Arg [K14219]
* L2BAMS4_00633: tRNA-Arg [K14219]
* L2BAMS4_00690: tRNA-Arg [K14219]
* L2BAMS4_00039: tRNA-Asn [K14220]
* L2BAMS4_00226: tRNA-Asp [K14221]
* L2BAMS4_00803: tRNA-Cys [K14222]
* L2BAMS4_00847: tRNA-Gln [K14223]
* L2BAMS4_00714: tRNA-Glu [K14224]
* L2BAMS4_00719: tRNA-Gly [K14225]
* L2BAMS4_00747: tRNA-Gly [K14225]
* L2BAMS4_00780: tRNA-His [K14226]
* L2BAMS4_00181: tRNA-Ile [K14227]
* L2BAMS4_00486: tRNA-Leu [K14228]
* L2BAMS4_00494: tRNA-Leu [K14228]
* L2BAMS4_00530: tRNA-Leu [K14228]
* L2BAMS4_00566: tRNA-Ser [K14228]
* L2BAMS4_00921: tRNA-Leu [K14228]
* L2BAMS4_00713: tRNA-Lys [K14229]
* L2BAMS4_00210: tRNA-Met [K14230]
* L2BAMS4_00211: tRNA-Met [K14230]
* L2BAMS4_00336: tRNA-Met [K14230]
* L2BAMS4_00437: tRNA-Phe [K14231]
* L2BAMS4_00062: tRNA-Pro [K14232]
* L2BAMS4_00663: tRNA-Pro [K14232]
* L2BAMS4_00369: tRNA-Ser [K14233]
* L2BAMS4_00430: tRNA-Ser [K14233]
* L2BAMS4_00522: tRNA-Ser [K14233]
* L2BAMS4_00890: tRNA-Ser [K14233]
* L2BAMS4_00144: tRNA-Thr [K14234]
* L2BAMS4_00330: tRNA-Thr [K14234]
* L2BAMS4_00710: tRNA-Thr [K14234]
* L2BAMS4_00328: tRNA-Trp [K14235]
* L2BAMS4_00145: tRNA-Tyr [K14236]
* L2BAMS4_00227: tRNA-Val [K14237]
* L2BAMS4_00882: tRNA-Val [K14237]
